Transport, Inner Membrane in Geobacter sulfurreducens PCA (part 1 of 2)
Subsystem of Geobacter sulfurreducens PCA (Dengtongchu/Genome-metabolic-model), a genome-scale metabolic model of Geobacter sulfurreducens PCA. It holds 216 reactions and 91 genes.
The model file names no subsystems; reactions are grouped by the subsystem or pathway that their identifiers have in BiGG, VMH, KEGG or MetaCyc, so a group may be only a fragment of its pathway.

- 1,2-Diacyl-sn-glycerol (didodecanoyl, n-C12:0) [periplasm] => 1,2-Diacyl-sn-glycerol (didodecanoyl, n-C12:0) [cytosol]. 1,2 diacylglycerol transport via flipping (periplasm to cytoplasm, n-C12:0), no gene assigned.
- 1,2-Diacyl-sn-glycerol (ditetradecanoyl, n-C14:0) [periplasm] => 1,2-Diacyl-sn-glycerol (ditetradecanoyl, n-C14:0) [cytosol]. 1,2 diacylglycerol transport via flipping (periplasm to cytoplasm, n-C14:0), no gene assigned.
- 1,2-Diacyl-sn-glycerol (ditetradec-7-enoyl, n-C14:1) [periplasm] => 1,2-Diacyl-sn-glycerol (ditetradec-7-enoyl, n-C14:1) [cytosol]. 1,2 diacylglycerol transport via flipping (periplasm to cytoplasm, n-C14:1), no gene assigned.
- 1,2-Diacyl-sn-glycerol (dihexadecanoyl, n-C16:0) [periplasm] => 1,2-Diacyl-sn-glycerol (dihexadecanoyl, n-C16:0) [cytosol]. 1,2 diacylglycerol transport via flipping (periplasm to cytoplasm, n-C16:0), no gene assigned.
- 1,2-Diacyl-sn-glycerol (dihexadec-9-enoyl, n-C16:1) [periplasm] => 1,2-Diacyl-sn-glycerol (dihexadec-9-enoyl, n-C16:1) [cytosol]. 1,2 diacylglycerol transport via flipping (periplasm to cytoplasm, n-C16:1), no gene assigned.
- 1,2-Diacyl-sn-glycerol (dioctadecanoyl, n-C18:0) [periplasm] => 1,2-Diacyl-sn-glycerol (dioctadecanoyl, n-C18:0) [cytosol]. 1,2 diacylglycerol transport via flipping (periplasm to cytoplasm, n-C18:0), no gene assigned.
- 1,2-Diacyl-sn-glycerol (dioctadec-11-enoyl, n-C18:1) [periplasm] => 1,2-Diacyl-sn-glycerol (dioctadec-11-enoyl, n-C18:1) [cytosol]. 1,2 diacylglycerol transport via flipping (periplasm to cytoplasm, n-C18:1), no gene assigned.
- 2-Acyl-sn-glycero-3-phosphoethanolamine (n-C12:0) [periplasm] => 2-Acyl-sn-glycero-3-phosphoethanolamine (n-C12:0) [cytosol]. 2-Acyl-sn-glycero-3-phosphoethanolamine (n-C12:0) transporter via facilitated diffusion (periplasm), no gene assigned.
- 2-Acyl-sn-glycero-3-phosphoethanolamine (n-C14:0) [periplasm] => 2-Acyl-sn-glycero-3-phosphoethanolamine (n-C14:0) [cytosol]. 2-Acyl-sn-glycero-3-phosphoethanolamine (n-C14:0) transporter via facilitated diffusion (periplasm), no gene assigned.
- 2-Acyl-sn-glycero-3-phosphoethanolamine (n-C14:1) [periplasm] => 2-Acyl-sn-glycero-3-phosphoethanolamine (n-C14:1) [cytosol]. 2-Acyl-sn-glycero-3-phosphoethanolamine (n-C14:1) transporter via facilitated diffusion (periplasm), no gene assigned.
- 2-Acyl-sn-glycero-3-phosphoethanolamine (n-C16:0) [periplasm] => 2-Acyl-sn-glycero-3-phosphoethanolamine (n-C16:0) [cytosol]. 2-Acyl-sn-glycero-3-phosphoethanolamine (n-C16:0) transporter via facilitated diffusion (periplasm), no gene assigned.
- 2-Acyl-sn-glycero-3-phosphoethanolamine (n-C16:1) [periplasm] => 2-Acyl-sn-glycero-3-phosphoethanolamine (n-C16:1) [cytosol]. 2-Acyl-sn-glycero-3-phosphoethanolamine (n-C16:1) transporter via facilitated diffusion (periplasm), no gene assigned.
- 2-Acyl-sn-glycero-3-phosphoethanolamine (n-C18:0) [periplasm] => 2-Acyl-sn-glycero-3-phosphoethanolamine (n-C18:0) [cytosol]. 2-Acyl-sn-glycero-3-phosphoethanolamine (n-C18:0) transporter via facilitated diffusion (periplasm), no gene assigned.
- 2-Acyl-sn-glycero-3-phosphoethanolamine (n-C18:1) [periplasm] => 2-Acyl-sn-glycero-3-phosphoethanolamine (n-C18:1) [cytosol]. 2-Acyl-sn-glycero-3-phosphoethanolamine (n-C18:1) transporter via facilitated diffusion (periplasm), no gene assigned.
- 2-Acyl-sn-glycero-3-phosphoglycerol (n-C12:0) [periplasm] => 2-Acyl-sn-glycero-3-phosphoglycerol (n-C12:0) [cytosol]. 2-Acyl-sn-glycero-3-phosphoglycerol (n-C12:0) transporter via facilitated diffusion (periplasm), no gene assigned.
- 2-Acyl-sn-glycero-3-phosphoglycerol (n-C14:0) [periplasm] => 2-Acyl-sn-glycero-3-phosphoglycerol (n-C14:0) [cytosol]. 2-Acyl-sn-glycero-3-phosphoglycerol (n-C14:0) transporter via facilitated diffusion (periplasm), no gene assigned.
- 2-Acyl-sn-glycero-3-phosphoglycerol (n-C14:1) [periplasm] => 2-Acyl-sn-glycero-3-phosphoglycerol (n-C14:1) [cytosol]. 2-Acyl-sn-glycero-3-phosphoglycerol (n-C14:1) transporter via facilitated diffusion (periplasm), no gene assigned.
- 2-Acyl-sn-glycero-3-phosphoglycerol (n-C16:0) [periplasm] => 2-Acyl-sn-glycero-3-phosphoglycerol (n-C16:0) [cytosol]. 2-Acyl-sn-glycero-3-phosphoglycerol (n-C16:0) transporter via facilitated diffusion (periplasm), no gene assigned.
- 2-Acyl-sn-glycero-3-phosphoglycerol (n-C16:1) [periplasm] => 2-Acyl-sn-glycero-3-phosphoglycerol (n-C16:1) [cytosol]. 2-Acyl-sn-glycero-3-phosphoglycerol (n-C16:1) transporter via facilitated diffusion (periplasm), no gene assigned.
- 2-Acyl-sn-glycero-3-phosphoglycerol (n-C18:0) [periplasm] => 2-Acyl-sn-glycero-3-phosphoglycerol (n-C18:0) [cytosol]. 2-Acyl-sn-glycero-3-phosphoglycerol (n-C18:0) transporter via facilitated diffusion (periplasm), no gene assigned.
- 2-Acyl-sn-glycero-3-phosphoglycerol (n-C18:1) [periplasm] => 2-Acyl-sn-glycero-3-phosphoglycerol (n-C18:1) [cytosol]. 2-Acyl-sn-glycero-3-phosphoglycerol (n-C18:1) transporter via facilitated diffusion (periplasm), no gene assigned.
- 2-Oxobutanoate [periplasm] + H+ [periplasm] => 2-Oxobutanoate [cytosol] + H+ [cytosol]. 2-oxobutanoate transport out via proton symport (periplasm), no gene assigned.
- 3-Methylbutanoic acid [periplasm] + H+ [periplasm] => 3-Methylbutanoic acid [cytosol] + H+ [cytosol]. H+/Isovalerate symport (periplasm), encoded by AAR33849_1 or AAR34396_2.
- 3-Methylbutanoic acid [periplasm] + Sodium [periplasm] => 3-Methylbutanoic acid [cytosol] + Sodium [cytosol]. Na+/Isovalerate symport (periplasm), encoded by AAR33849_1 or AAR34396_2.
- 4-Hydroxybenzoate [cytosol] + H+ [periplasm] => 4-Hydroxybenzoate [periplasm] + H+ [cytosol]. 4-hydroxybenzoate transport out via antiporter, encoded by AAR34855_1.
- N-Acetyl-D-glucosamine [periplasm] + Phosphoenolpyruvate [cytosol] => N-Acetyl-D-glucosamine 6-phosphate [cytosol] + Pyruvate [cytosol]. N-Acetyl-D-glucosamine transport via PEP:Pyr PTS  (periplasm), encoded by AAR34541_2 or AAR35257_1.
- N-Acetyl-D-mannosamine [periplasm] + Phosphoenolpyruvate [cytosol] => N-Acetyl-D-mannosamine 6-phosphate [cytosol] + Pyruvate [cytosol]. N-acetyl-D-mannosamine transport via PTS  (periplasm), encoded by AAR34541_2 or AAR35257_1.
- O-Acetyl-L-serine [cytosol] => O-Acetyl-L-serine [periplasm]. O-Acetyl-L-serine export via facilitated transport, encoded by AAR36778_1.
- Acetate [periplasm] + H+ [periplasm] => Acetate [cytosol] + H+ [cytosol]. Acetate reversible transport via proton symport (periplasm), encoded by AAR33849_1 or AAR34396_2.
- Acetate [periplasm] + Sodium [periplasm] => Acetate [cytosol] + Sodium [cytosol]. Na+/Acetate symport (periplasm), encoded by AAR33849_1 or AAR34396_2.
- 2-Aminoethylphosphonate [periplasm] + ATP [cytosol] + H2O [cytosol] => 2-Aminoethylphosphonate [cytosol] + ADP [cytosol] + H+ [cytosol] + Phosphate [cytosol]. AEP transport via ABC system periplasm, encoded by AAR34603_2.
- D-Alanyl-D-alanine [periplasm] + ATP [cytosol] + H2O [cytosol] => ADP [cytosol] + D-Alanyl-D-alanine [cytosol] + H+ [cytosol] + Phosphate [cytosol]. D-alanyl-D-alanine (DalaDala) transport via ABC system (periplasm), encoded by (AAR34807_1 and AAR34809_1) or (AAR34807_1 and AAR35995_1 and AAR35996_1) or (AAR34808_1 and AAR34809_1 and AAR35995_1 and AAR35996_1).
- L-Alanine [periplasm] + ATP [cytosol] + H2O [cytosol] => ADP [cytosol] + L-Alanine [cytosol] + H+ [cytosol] + Phosphate [cytosol]. L-alanine transport via ABC system (periplasm), encoded by (AAR36782_1 and AAR36783_1) or (AAR35382_1 and AAR36782_1 and AAR36783_1) or (AAR35382_1 and AAR35385_1 and AAR36782_1 and AAR36783_1).
- Ampicillin [periplasm] => Ampicillin [cytosol]. Ampicilin transport  periplasm, no gene assigned.
- L-Ascorbate [periplasm] + Phosphoenolpyruvate [cytosol] => L-ascorbate-6-phosphate [cytosol] + Pyruvate [cytosol]. L-ascorbate transport via PEP:Pyr PTS (periplasm), encoded by AAR34541_2 or AAR35257_1.
- Arsenite [cytosol] + Sodium [periplasm] => Arsenite [periplasm] + Sodium [cytosol]. Arsenite transporter via sodium antiport (periplasm), encoded by AAR36346_1.
- L-Aspartate [periplasm] + ATP [cytosol] + H2O [cytosol] => ADP [cytosol] + L-Aspartate [cytosol] + H+ [cytosol] + Phosphate [cytosol]. L-aspartate transport via ABC system (periplasm) (EC 3.6.3.21), encoded by AAR36794_2.
- L-Aspartate [periplasm] + Succinate [cytosol] <=> L-Aspartate [cytosol] + Succinate [periplasm]. Succinate:aspartate antiporter (periplasm), encoded by AAR36146_1.
- 3 H+ [periplasm] + Succinate [periplasm] => 3 H+ [cytosol] + Succinate [cytosol]. Succintate transport via proton symport (3 H) (periplasm), encoded by AAR36146_1.
- H+ [periplasm] + Succinate [cytosol] => H+ [cytosol] + Succinate [periplasm]. Succinate transport out via proton antiport (periplasm), no gene assigned.
- Fumarate [periplasm] + Succinate [cytosol] <=> Fumarate [cytosol] + Succinate [periplasm]. Succinate:fumarate antiporter (periplasm), encoded by AAR36146_1.
- L-Malate [periplasm] + Succinate [cytosol] <=> L-Malate [cytosol] + Succinate [periplasm]. Succinate:malate antiporter (periplasm), encoded by AAR36146_1.
- Succinate [cytosol] + D-tartrate [periplasm] <=> Succinate [periplasm] + D-tartrate [cytosol]. Succinate:D-tartrate antiporter (periplasm), encoded by AAR36146_1.
- L-Aspartate [periplasm] + 3 H+ [periplasm] => L-Aspartate [cytosol] + 3 H+ [cytosol]. L-asparate transport via proton symport (3 H) (periplasm), encoded by AAR36146_1.
- ATP [cytosol] + H2O [cytosol] + Bicarbonate [periplasm] => ADP [cytosol] + H+ [cytosol] + Bicarbonate [cytosol] + Phosphate [cytosol]. Bicarbonate transport via ABC system (periplasm), encoded by AAR35469_1 and AAR36342_2.
- Butanol [periplasm] + H+ [periplasm] => Butanol [cytosol] + H+ [cytosol]. Butanol transport via proton symport (periplasm), no gene assigned.
- ATP [cytosol] + Butanesulfonate [periplasm] + H2O [cytosol] => ADP [cytosol] + Butanesulfonate [cytosol] + H+ [cytosol] + Phosphate [cytosol]. Butanesulfonate transport via ABC system (periplasm), encoded by AAR34523_1 or AAR35469_1 or AAR36343_1.
- Butyrate (n-C4:0) [periplasm] + H+ [periplasm] => Butyrate (n-C4:0) [cytosol] + H+ [cytosol]. Butyrate transport via proton symport, reversible (periplasm), encoded by AAR33849_1 or AAR34396_2.
- Butyrate (n-C4:0) [periplasm] + Sodium [periplasm] => Butyrate (n-C4:0) [cytosol] + Sodium [cytosol]. Butyrate transport via sodium symport (periplasm), encoded by AAR33849_1 or AAR34396_2.
- Benzyl alcohol [periplasm] + H+ [periplasm] => Benzyl alcohol [cytosol] + H+ [cytosol]. Benzyl alcohol transport in via proton symport (periplasm), no gene assigned.
- Benzaldehyde [periplasm] + H+ [periplasm] => Benzaldehyde [cytosol] + H+ [cytosol]. Benzaldehyde transport in via proton symport (periplasm), no gene assigned.
- Benzoate [periplasm] + H+ [periplasm] => Benzoate [cytosol] + H+ [cytosol]. Benzoate transport in via proton symport (periplasm), no gene assigned.
- ATP [cytosol] + Calcium [periplasm] + H2O [cytosol] => ADP [cytosol] + Calcium [cytosol] + H+ [cytosol] + Phosphate [cytosol]. Calcium transport via ABC system (periplasm) (EC 3.6.3.8), encoded by AAR35701_2 or AAR35725_1.
- ATP [cytosol] + Cys Gly [periplasm] + H2O [cytosol] => ADP [cytosol] + Cys Gly [cytosol] + H+ [cytosol] + Phosphate [cytosol]. L-Cysteinylglycine (Cys-Gly) transport via ABC system (periplasm), encoded by (AAR34807_1 and AAR35995_1 and AAR35996_1) or (AAR34808_1 and AAR34809_1 and AAR35995_1 and AAR35996_1).
- N,N'-diacetylchitobiose [periplasm] + Phosphoenolpyruvate [cytosol] => Diacetylchitobiose-6-phosphate [cytosol] + Pyruvate [cytosol]. Chitobiose transport via PEP:Pyr PTS (periplasm), encoded by AAR34541_2.
- Chloramphenicol [periplasm] => Chloramphenicol [cytosol]. Chloramphenicol transport via diffusion  periplasm to cytosol, no gene assigned.
- CO2 [periplasm] <=> CO2 [cytosol]. CO2 transporter via diffusion (periplasm), spontaneous (no gene).
- Coniferol [periplasm] <=> Coniferol [cytosol]. Conyferyl alcohol transport via diffusion   periplasm, no gene assigned.
- ATP [cytosol] + L-Carnitine [periplasm] + H2O [cytosol] => ADP [cytosol] + L-Carnitine [cytosol] + H+ [cytosol] + Phosphate [cytosol]. L-carnitine transport via ABC system (periplasm), encoded by AAR33546_1 or AAR34603_2.
- ATP [cytosol] + Chromate [periplasm] + H2O [cytosol] => ADP [cytosol] + Chromate [cytosol] + H+ [cytosol] + Phosphate [cytosol]. Chromate transport via ABC system (periplasm), encoded by AAR34722_1 and AAR34723_2 and AAR34724_1 and AAR34725_1.
- ATP [cytosol] + Crotonobetaine [periplasm] + H2O [cytosol] => ADP [cytosol] + Crotonobetaine [cytosol] + H+ [cytosol] + Phosphate [cytosol]. Crotonobetaine transport via ABC system (periplasm), encoded by AAR34603_2.
- Crotonobetaine [periplasm] + H+ [periplasm] <=> Crotonobetaine [cytosol] + H+ [cytosol]. Cronobetaine outward transport (H+ antiport), no gene assigned.
- ATP [cytosol] + Copper [periplasm] + H2O [cytosol] => ADP [cytosol] + Copper [cytosol] + H+ [cytosol] + Phosphate [cytosol]. Copper transport via ABC system (periplasm) (EC 3.6.3.4), encoded by AAR36376_1 and AAR36377_1 and AAR36378_1.
- Hydrogen cyanide [periplasm] + H+ [periplasm] => Hydrogen cyanide [cytosol] + H+ [cytosol]. Cyanate transport via proton symport  periplasm, no gene assigned.
- D-Alanine [periplasm] + ATP [cytosol] + H2O [cytosol] => ADP [cytosol] + D-Alanine [cytosol] + H+ [cytosol] + Phosphate [cytosol]. D-alanine transport via ABC peptide transporter, encoded by AAR35381_1 and AAR36783_1.
- Meso-2,6-Diaminoheptanedioate [periplasm] + ATP [cytosol] + H2O [cytosol] => Meso-2,6-Diaminoheptanedioate [cytosol] + ADP [cytosol] + H+ [cytosol] + Phosphate [cytosol]. M-diaminopimelic acid ABC transport (periplasm), encoded by AAR34130_2.
- D-Xylonate [periplasm] <=> D-Xylonate [cytosol]. D-xylonate reversible tranposrt (periplasm), no gene assigned.
- H+ [periplasm] + D-Lactate [periplasm] => H+ [cytosol] + D-Lactate [cytosol]. D-lactate transport via proton symport (periplasm), encoded by AAR34996_1.
- ATP [cytosol] + Ethanesulfonate [periplasm] + H2O [cytosol] => ADP [cytosol] + Ethanesulfonate [cytosol] + H+ [cytosol] + Phosphate [cytosol]. Ethanesulfonate transport via ABC system (periplasm), encoded by AAR34523_1 or AAR35469_1 or AAR36343_1.
- Ethanol [periplasm] <=> Ethanol [cytosol]. Ethanol reversible transport via diffusion (periplasm), spontaneous (no gene).
- ATP [cytosol] + Coenzyme A [cytosol] + H+ [periplasm] + Isobutyrate [periplasm] => AMP [cytosol] + H+ [cytosol] + Isobutyryl-CoA [cytosol] + Diphosphate [cytosol]. Fatty-acid--CoA ligase (isobutanoate transport via vectoral Co-A coupling), no gene assigned.
- ATP [cytosol] + Coenzyme A [cytosol] + H+ [periplasm] + Pentanoate [periplasm] => AMP [cytosol] + H+ [cytosol] + Diphosphate [cytosol] + Pentanoyl-CoA [cytosol]. Fatty-acid--CoA ligase (pentanoate / valerate transport via vectoral Co-A coupling), no gene assigned.
- Flavin adenine dinucleotide oxidized [cytosol] => Flavin adenine dinucleotide oxidized [periplasm]. FAD transporter, periplasm, encoded by AAR36520_1.
- Iron (Fe3+) [periplasm] + GTP [cytosol] + H2O [cytosol] => Iron (Fe3+) [cytosol] + GDP [cytosol] + H+ [cytosol] + Phosphate [cytosol]. Iron (III) transport via ABC system (GTP) (periplasm), encoded by AAR34756_1.
- ATP [cytosol] + Enterochelin [cytosol] + H2O [cytosol] => ADP [cytosol] + Enterochelin [periplasm] + H+ [cytosol] + Phosphate [cytosol]. Enterochelin transport2 via ABC system periplasm, encoded by AAR33611_1.
- Ferulate [periplasm] <=> Ferulate [cytosol]. Ferulate transport via diffusion   periplasm, no gene assigned.
- FMN C17H19N4O9P [cytosol] => FMN C17H19N4O9P [periplasm]. FMN transporter, periplasm, encoded by AAR36520_1.
- Formate [cytosol] => Formate [periplasm]. Formate transport via diffusion (cytoplasm to periplasm), no gene assigned.
- Formate [cytosol] + Oxalate [periplasm] <=> Formate [periplasm] + Oxalate [cytosol]. Oxalate:Formate antiporter (periplasm), encoded by AAR35863_1.
- D-Fructose [periplasm] + Phosphoenolpyruvate [cytosol] => D-Fructose 6-phosphate [cytosol] + Pyruvate [cytosol]. Fructose transport via PEP:Pyr PTS (f6p generating) (periplasm), encoded by AAR34541_2 or AAR35257_1.
- D-Fructose [periplasm] + Phosphoenolpyruvate [cytosol] => D-Fructose 1-phosphate [cytosol] + Pyruvate [cytosol]. D-fructose transport via PEP:Pyr PTS (periplasm), encoded by AAR34065_1 or AAR34541_2 or AAR35257_1.
- Fumarate [periplasm] + 3 H+ [periplasm] => Fumarate [cytosol] + 3 H+ [cytosol]. Fumarate transport via proton symport (3 H) (periplasm), encoded by AAR36146_1.
- Galactitol [periplasm] + Phosphoenolpyruvate [cytosol] => Galactitol 1-phosphate [cytosol] + Pyruvate [cytosol]. Galactitol transport via PEP:Pyr PTS (periplasm), encoded by AAR34541_2 or AAR35257_1.
- D-Galacturonate [periplasm] + H+ [periplasm] => D-Galacturonate [cytosol] + H+ [cytosol]. D-galacturonate transport via proton symport, reversible (periplasm), encoded by AAR35864_2.
- D-Glucosamine [periplasm] + Phosphoenolpyruvate [cytosol] => D-Glucosamine 6-phosphate [cytosol] + Pyruvate [cytosol]. D-glucosamine transport via PEP:Pyr PTS (periplasm), encoded by AAR34541_2 or AAR35257_1.
- D-Glucuronate [periplasm] + H+ [periplasm] => D-Glucuronate [cytosol] + H+ [cytosol]. D-glucuronate transport via proton symport, reversible (periplasm), encoded by AAR35864_2.
- D-Glucose [periplasm] + Phosphoenolpyruvate [cytosol] => D-Glucose 6-phosphate [cytosol] + Pyruvate [cytosol]. D-glucose transport via PEP:Pyr PTS (periplasm), encoded by AAR34541_2 or AAR35257_1.
- ATP [cytosol] + L-Glutamine [periplasm] + H2O [cytosol] => ADP [cytosol] + L-Glutamine [cytosol] + H+ [cytosol] + Phosphate [cytosol]. L-glutamine transport via ABC system (periplasm) (EC 3.6.3.21), encoded by (AAR34128_1 and AAR34902_1) or (AAR34129_2 and AAR36023_1) or (AAR34274_1 and AAR34902_1) or (AAR34902_1 and AAR36023_1) or (AAR34902_1 and AAR36794_2) or (AAR34902_1 and AAR36023_1 and AAR36795_1).
- ATP [cytosol] + L-Glutamate [periplasm] + H2O [cytosol] => ADP [cytosol] + L-Glutamate [cytosol] + H+ [cytosol] + Phosphate [cytosol]. L-glutamate transport via ABC system (periplasm) (EC 3.6.3.21), encoded by AAR36794_2.
- Glycolate [periplasm] + H+ [periplasm] => Glycolate [cytosol] + H+ [cytosol]. Glycolate transport via proton symport, reversible (periplasm), encoded by AAR34996_1.
- Guanine [periplasm] + H+ [periplasm] => Guanine [cytosol] + H+ [cytosol]. Guanine transport in via proton symport (periplasm), encoded by AAR34346_1.
- Guanine [periplasm] <=> Guanine [cytosol]. Guanine transport via diffusion (periplasm), no gene assigned.
- H2O [periplasm] <=> H2O [cytosol]. H2O transport via diffusion (periplasm), spontaneous (no gene).
- Hydrogen [periplasm] <=> Hydrogen [cytosol]. Hydrogen transport diffusion (periplasm), spontaneous (no gene).
- ATP [cytosol] + H2O [cytosol] + L-Histidine [periplasm] => ADP [cytosol] + H+ [cytosol] + L-Histidine [cytosol] + Phosphate [cytosol]. L-histidine transport via ABC system (periplasm) (EC 3.6.3.21), encoded by AAR36794_2.
- H+ [periplasm] + Hypoxanthine [periplasm] => H+ [cytosol] + Hypoxanthine [cytosol]. Hypoxanthine transport in via proton symport (periplasm), encoded by AAR34346_1.
- Hypoxanthine [periplasm] <=> Hypoxanthine [cytosol]. Hypoxanthine transport (periplasm), no gene assigned.
- H+ [periplasm] + Indole [periplasm] => H+ [cytosol] + Indole [cytosol]. Indole transport via proton symport, irreversible (periplasm), encoded by AAR36069_1 or (AAR36068_1 and AAR36069_1).
- ATP [cytosol] + H2O [cytosol] + Isethionic acid [periplasm] => ADP [cytosol] + H+ [cytosol] + Isethionic acid [cytosol] + Phosphate [cytosol]. Isethionate transport via ABC system (periplasm), encoded by AAR34523_1 or AAR35469_1 or AAR36343_1.
- L-Cysteate [periplasm] + ATP [cytosol] + H2O [cytosol] => L-Cysteate [cytosol] + ADP [cytosol] + H+ [cytosol] + Phosphate [cytosol]. L-cysteate transport via ABC system (periplasm), encoded by AAR36343_1.
- H+ [periplasm] + L-Lactate [periplasm] => H+ [cytosol] + L-Lactate [cytosol]. L-lactate reversible transport via proton symport (periplasm), encoded by AAR34996_1.
- Maltose [periplasm] + Phosphoenolpyruvate [cytosol] => Maltose 6'-phosphate [cytosol] + Pyruvate [cytosol]. Maltose transport via PEP:Pyr PTS (periplasm), encoded by AAR34541_2 or AAR35257_1.
- 3 H+ [periplasm] + L-Malate [periplasm] => 3 H+ [cytosol] + L-Malate [cytosol]. Malate transport via proton symport (3 H) (periplasm), encoded by AAR36146_1.
- 2(alpha-D-Mannosyl)-D-glycerate [periplasm] + Phosphoenolpyruvate [cytosol] => 2(alpha-D-Mannosyl-6-phosphate)-D-glycerate [cytosol] + Pyruvate [cytosol]. 2-O-alpha-mannosyl-D-glycerate transport via PEP:Pyr PTS (periplasm), encoded by AAR34541_2.
- D-Mannose [periplasm] + Phosphoenolpyruvate [cytosol] => D-Mannose 6-phosphate [cytosol] + Pyruvate [cytosol]. D-mannose transport via PEP:Pyr PTS (periplasm), encoded by AAR34541_2 or AAR35257_1.
- Methanol [periplasm] <=> Methanol [cytosol]. Methanol reversible transport via diffusion (periplasm), spontaneous (no gene).
- ATP [cytosol] + H2O [cytosol] + D-Methionine [periplasm] => ADP [cytosol] + H+ [cytosol] + D-Methionine [cytosol] + Phosphate [cytosol]. D-methionine transport via ABC system (periplasm), encoded by AAR35152_1.
- H+ [periplasm] + Magnesium [periplasm] => H+ [cytosol] + Magnesium [cytosol]. Magnesium transport in via proton symport (periplasm), encoded by AAR34775_1 or AAR36712_1.
- D-Mannitol [periplasm] + Phosphoenolpyruvate [cytosol] => D-Mannitol 1-phosphate [cytosol] + Pyruvate [cytosol]. Mannitol transport via PEP:Pyr PTS (periplasm), encoded by AAR34541_2 or AAR35257_1.
- ATP [cytosol] + H2O [cytosol] + Methanesulfonate [periplasm] => ADP [cytosol] + H+ [cytosol] + Methanesulfonate [cytosol] + Phosphate [cytosol]. Methanesulfonate transport via ABC system (periplasm), encoded by AAR34523_1 or AAR35469_1 or AAR36343_1.
- M-Xylene [periplasm] <=> M-Xylene [cytosol]. Passive diffusion, no gene assigned.
- Nitrogen [periplasm] <=> Nitrogen [cytosol]. Nitrogen exchange, diffusion (periplasm), no gene assigned.
- ATP [cytosol] + H2O [cytosol] + Nitrate [periplasm] => ADP [cytosol] + H+ [cytosol] + Nitrate [cytosol] + Phosphate [cytosol]. Nitrate transport via ABC system (periplasm) (EC 3.6.3.26), encoded by AAR36343_1 or (AAR36342_2 and AAR36343_1).
- ATP [cytosol] + H2O [cytosol] + 1,2-didodecanoyl-sn-glycerol 3-phosphate [cytosol] => ADP [cytosol] + H+ [cytosol] + 1,2-didodecanoyl-sn-glycerol 3-phosphate [periplasm] + Phosphate [cytosol]. Phosphatidate transport via ABC system (n-C12:0, periplasm), encoded by AAR33436_1 or AAR35636_1.
- ATP [cytosol] + H2O [cytosol] + 1,2-ditetradecanoyl-sn-glycerol 3-phosphate [cytosol] => ADP [cytosol] + H+ [cytosol] + 1,2-ditetradecanoyl-sn-glycerol 3-phosphate [periplasm] + Phosphate [cytosol]. Phosphatidate transport via ABC system (n-C14:0, periplasm), encoded by AAR33436_1 or AAR35636_1.
- ATP [cytosol] + H2O [cytosol] + 1,2-ditetradec-7-enoyl-sn-glycerol 3-phosphate [cytosol] => ADP [cytosol] + H+ [cytosol] + 1,2-ditetradec-7-enoyl-sn-glycerol 3-phosphate [periplasm] + Phosphate [cytosol]. Phosphatidate transport via ABC system (n-C14:1, periplasm), encoded by AAR33436_1 or AAR35636_1.
- ATP [cytosol] + H2O [cytosol] + 1,2-dihexadecanoyl-sn-glycerol 3-phosphate [cytosol] => ADP [cytosol] + H+ [cytosol] + 1,2-dihexadecanoyl-sn-glycerol 3-phosphate [periplasm] + Phosphate [cytosol]. Phosphatidate transport via ABC system (n-C16:0, periplasm), encoded by AAR33436_1 or AAR35636_1.
- ATP [cytosol] + H2O [cytosol] + 1,2-dihexadec-9-enoyl-sn-glycerol 3-phosphate [cytosol] => ADP [cytosol] + H+ [cytosol] + 1,2-dihexadec-9-enoyl-sn-glycerol 3-phosphate [periplasm] + Phosphate [cytosol]. Phosphatidate transport via ABC system (n-C16:1, periplasm), encoded by AAR33436_1 or AAR35636_1.